Steroid biosynthesis in an organism or community that the file does not name
Subsystem of XR_RA (itsamit/BovineGut), a genome-scale metabolic model of an organism or community that the file does not name. It holds 3 reactions and 1 gene.
The model file names no subsystems; reactions are grouped by the subsystem or pathway that their identifiers have in BiGG, VMH, KEGG or MetaCyc, so a group may be only a fragment of its pathway.

- Lanosterol → Squalene 2,3-oxide in the c0ra. (S)-2,3-Epoxysqualene mutase (cyclizing, lanosterol-forming) (EC 5.4.99.7), encoded by unknown gene.
- Cycloartenol + S-Adenosyl-L-methionine ⇌ S-Adenosyl-homocysteine + 24-Methylenecycloartanol + H+ in the c0pr. rxn07312 (EC 2.1.1.41), encoded by fig|6666666.670881.peg.1347.
- Zymosterol + S-Adenosyl-L-methionine ⇌ Fecosterol + S-Adenosyl-homocysteine + H+ in the c0pr. S-Adenosyl-L-methionine:zymosterol C-methyltransferase (EC 2.1.1.41), encoded by fig|6666666.670881.peg.1347.